One subsystem of Brevibacterium_linens_Metacyc (JunGeng/Microbiota-D3), a genome-scale metabolic model of Brevibacterium linens: 4 reactions and 4 genes.

1. hydroxyethylthiazole kinase, EC 2.7.1.50
   ATP + 5-(2-hydroxyethyl)-4-methylthiazole -> ADP + H+ + 4-methyl-5-(2-phosphooxyethyl)thiazole  (system)
   Genes: WP_062862163.1

2. TMP diphosphorylase;thiamine-phosphate diphosphorylase;thiamine monophosphate pyrophosphorylase;thiamine phosphate synthase, EC 2.5.1.3
   4-amino-2-methyl-5-(diphosphooxymethyl)pyrimidine + H+ + 4-methyl-5-(2-phosphooxyethyl)thiazole -> diphosphate + thiamine phosphate  (system)
   Genes: WP_082819417.1 or WP_156483859.1

3. HMP kinase;4-amino-2-methyl-5-hydroxymethylpyrimidine kinase;hydroxymethylpyrimidine (HMP) kinase, EC 2.7.1.49
   ATP + 4-amino-2-methyl-5-pyrimidinemethanol -> ADP + 4-amino-2-methyl-5-(phosphooxymethyl)pyrimidine + H+  (system)
   Genes: WP_082819416.1 or WP_082819417.1

4. 4-amino-2-methyl-5-phosphomethylpyrimidine kinase;HMP-P kinase;4-amino-2-methyl-5-hydroxymethylpyrimidine phosphate kinase;hydroxymethylpyrimidine phosphate (HMP-P) kinase, EC 2.7.4.7
   4-amino-2-methyl-5-(phosphooxymethyl)pyrimidine + ATP -> ADP + 4-amino-2-methyl-5-(diphosphooxymethyl)pyrimidine  (system)
   Genes: WP_082819416.1 or WP_082819417.1

Genes: WP_082819416.1, WP_082819417.1, WP_062862163.1, WP_156483859.1

Subsystem: thiamine salvage IV (yeast)